Pathway: Carbon metabolism - Methylobacterium brachiatum
KEGG pathway mbrc01200
Organism: Methylobacterium brachiatum (Prokaryotes > Bacteria > Alphaproteobacteria > Methylobacterium)
Derived from the reference map by orthology, which does not show that the pathway is active here.
Only part of this genome's gene assignments is listed here.
Class: Pathway map

Carbon metabolism is the most basic aspect of life. This map presents an overall view of central carbon metabolism, where the number of carbons is shown for each compound denoted by a circle, excluding a cofactor (CoA, CoM, THF, or THMPT) that is replaced by an asterisk. The map contains carbon utilization pathways of glycolysis (map00010), pentose phosphate pathway (map00030), and citrate cycle (map00020), and six known carbon fixation pathways (map00710 and map00720) as well as some pathways of methane metabolism (map00680). The six carbon fixation pathways are: (1) reductive pentose phosphate cycle (Calvin cycle) in plants and cyanobacteria that perform oxygenic photosynthesis, (2) reductive citrate cycle in photosynthetic green sulfur bacteria and some chemolithoautotrophs, (3) 3-hydroxypropionate bi-cycle in photosynthetic green nonsulfur bacteria, two variants of 4-hydroxybutyrate pathways in Crenarchaeota called (4) hydroxypropionate-hydroxybutyrate cycle and (5) dicarboxylate-hydroxybutyrate cycle, and (6) reductive acetyl-CoA pathway in methanogenic bacteria.

## Pentose phosphate pathway, oxidative phase, glucose-6P => ribulose-5P (module M00006, partly present)
1. beta-D-Glucose 6-phosphate => D-Glucono-1,5-lactone 6-phosphate. Reaction R02736 or R10907.
2. D-Glucono-1,5-lactone 6-phosphate => 6-Phospho-D-gluconate. D-Glucono-1,5-lactone 6-phosphate + H2O <=> 6-Phospho-D-gluconate (R02035, EC 3.1.1.31). Catalysed by 6-phosphogluconolactonase: pgl (EBB05_03215).
3. 6-Phospho-D-gluconate => D-Ribulose 5-phosphate. 6-Phospho-D-gluconate + NADP+ <=> D-Ribulose 5-phosphate + CO2 + NADPH + H+ (R01528, EC 1.1.1.44). Catalysed by 6-phosphogluconate dehydrogenase: gnd (EBB05_03220). Alternatively: 6-Phospho-D-gluconate + NAD+ <=> D-Ribulose 5-phosphate + CO2 + NADH + H+ (R10221, EC 1.1.1.343). Catalysed by 6-phosphogluconate dehydrogenase: gnd.

## Further reactions
* Acetyl-CoA => Malonyl-CoA. ATP + Acetyl-CoA + HCO3- <=> ADP + Orthophosphate + Malonyl-CoA (R00742, EC 6.4.1.2). Catalysed by acetyl-CoA carboxylase, biotin carboxylase subunit: accC (EBB05_01430).
* Fumarate <=> (S)-Malate. (S)-Malate <=> Fumarate + H2O (R01082, EC 4.2.1.2). Catalysed by fumarate hydratase, class II: fumC (EBB05_20180).
* Phosphoenolpyruvate => Oxaloacetate. Orthophosphate + Oxaloacetate <=> H2O + Phosphoenolpyruvate + CO2 (R00345, EC 4.1.1.31). Catalysed by phosphoenolpyruvate carboxylase: EBB05_24685.
* Succinate <=> Succinyl-CoA. ATP + Succinate + CoA <=> ADP + Orthophosphate + Succinyl-CoA (R00405, EC 6.2.1.5). Catalysed by succinyl-CoA synthetase alpha subunit: sucD (EBB05_02315).
* 3-Phospho-D-glyceroyl phosphate <=> D-Glyceraldehyde 3-phosphate. D-Glyceraldehyde 3-phosphate + Orthophosphate + NAD+ <=> 3-Phospho-D-glyceroyl phosphate + NADH + H+ (R01061, EC 1.2.1.12). Catalysed by glyceraldehyde 3-phosphate dehydrogenase (phosphorylating): gap (EBB05_00850).
* D-Ribose 5-phosphate <=> D-Ribulose 5-phosphate (R01056, EC 5.3.1.6). Catalysed by ribose 5-phosphate isomerase A: rpiA (EBB05_01465).
* Phosphoenolpyruvate => Pyruvate. ATP + Pyruvate <=> ADP + Phosphoenolpyruvate (R00200, EC 2.7.1.40). Catalysed by pyruvate kinase: pyk (EBB05_00695), pyk (EBB05_27750).
* (S)-Malate => L-Malyl-CoA. ATP + (S)-Malate + CoA <=> ADP + Orthophosphate + L-Malyl-CoA (R01256, EC 6.2.1.9). Catalysed by malate-CoA ligase subunit alpha: sucD (EBB05_24675).
* Formylmethanofuran => 5-Formyl-5,6,7,8-tetrahydromethanopterin. Formylmethanofuran + 5,6,7,8-Tetrahydromethanopterin <=> Methanofuran + 5-Formyl-5,6,7,8-tetrahydromethanopterin (R03390, EC 2.3.1.101). Catalysed by formylmethanofuran--tetrahydromethanopterin N-formyltransferase: fhcD (EBB05_12055).
* 2-Dehydro-3-deoxy-6-phospho-D-gluconate <=> D-Glyceraldehyde 3-phosphate + Pyruvate (R05605, EC 4.1.2.14). Catalysed by 2-dehydro-3-deoxyphosphogluconate aldolase / (4S)-4-hydroxy-2-oxoglutarate aldolase: eda (EBB05_27395).
* O-Phospho-L-serine => L-Serine. O-Phospho-L-serine + H2O <=> L-Serine + Orthophosphate (R00582, EC 3.1.3.3). Catalysed by phosphoserine phosphatase: serB (EBB05_20115).
* Pyruvate => Acetyl-CoA. Pyruvate + CoA + NAD+ <=> Acetyl-CoA + CO2 + NADH + H+ (R00209, EC 1.2.1.104). Catalysed by pyruvate dehydrogenase E1 component: mdeB (EBB05_16555).
* 2-Oxoglutarate => Succinyl-CoA. 2-Oxoglutarate + CoA + NAD+ <=> Succinyl-CoA + CO2 + NADH + H+ (R08549, EC 1.2.1.105). Catalysed by 2-oxoglutarate dehydrogenase E2 component (dihydrolipoamide succinyltransferase): odhB (EBB05_02325).
* L-Serine => Ammonia + Pyruvate. L-Serine <=> Pyruvate + Ammonia (R00220, EC 4.3.1.19). Catalysed by threonine dehydratase: ilvA (EBB05_11475).

## Modules complete in this genome
* Formaldehyde assimilation, serine pathway (M00346)
* Citrate cycle, second carbon oxidation, 2-oxoglutarate => oxaloacetate (M00011)
* Pentose phosphate pathway, non-oxidative phase, fructose-6P => ribose-5P (M00007)
